One subsystem of R_intestinalis_L182 (cumbof/muODE), a genome-scale metabolic model of an organism or community that the file does not name: 16 reactions and 2 genes.

- ATP + 2'-Deoxy-5-hydroxymethylcytidine-5'-diphosphate ⇌ ADP + 2'-Deoxy-5-hydroxymethylcytidine-5'-triphosphate in the cytosol. ATP:2'-deoxy-5-hydroxymethylcytidine-5'-diphosphate phosphotransferase (EC 2.7.4.6), encoded by LR027880_1_3524.
- ATP + UDP ⇌ ADP + UTP in the cytosol. ATP:UDP phosphotransferase (EC 2.7.4.6), encoded by LR027880_1_3524.
- H+ + UTP + Formate → H2O + CO2 + dUTP in the cytosol. Anaerobic Uridine desoxribonucleotide-triphosphate reductase (EC 1.1.98.6), encoded by LR027880_1_1346.
- ATP + dUDP ⇌ ADP + dUTP in the cytosol. ATP:dUDP phosphotransferase (EC 2.7.4.6), encoded by LR027880_1_3524.
- ATP + GDP ⇌ ADP + GTP in the cytosol. ATP:GDP phosphotransferase (EC 2.7.4.6), encoded by LR027880_1_3524.
- ATP + NDP ⇌ ADP + NTP in the cytosol. ATP:nucleoside-diphosphate phosphotransferase (EC 2.7.4.6), encoded by LR027880_1_3524.
- ATP + CDP ⇌ ADP + CTP in the cytosol. ATP:CDP phosphotransferase (EC 2.7.4.6), encoded by LR027880_1_3524.
- H+ + Formate + CTP → H2O + CO2 + dCTP in the cytosol. Anaerobic Cytosine desoxribonucleotide-triphosphate reductase (EC 1.1.98.6), encoded by LR027880_1_1346.
- ATP + dCDP ⇌ ADP + dCTP in the cytosol. ATP:dCDP phosphotransferase (EC 2.7.4.6), encoded by LR027880_1_3524.
- ATP + IDP ⇌ ADP + ITP in the cytosol. ATP:IDP phosphotransferase (EC 2.7.4.6), encoded by LR027880_1_3524.
- ATP + dADP ⇌ ADP + dATP in the cytosol. ATP:dADP phosphotransferase (EC 2.7.4.6), encoded by LR027880_1_3524.
- ATP + dGDP ⇌ ADP + dGTP in the cytosol. ATP:dGDP phosphotransferase (EC 2.7.4.6), encoded by LR027880_1_3524.
- ATP + dTDP ⇌ ADP + TTP in the cytosol. ATP:dTDP phosphotransferase (EC 2.7.4.6), encoded by LR027880_1_3524.
- ATP + dIDP ⇌ ADP + dITP in the cytosol. ATP:dIDP phosphotransferase (EC 2.7.4.6), encoded by LR027880_1_3524.
- H+ + ATP + Formate → H2O + CO2 + dATP in the cytosol. Anaerobic Adenosine desoxribonucleotide-triphosphate reductase (EC 1.1.98.6), encoded by LR027880_1_1346.
- H+ + Formate + GTP → H2O + CO2 + dGTP in the cytosol. Anaerobic Guanine desoxribonucleotide-triphosphate reductase (EC 1.1.98.6), encoded by LR027880_1_1346.

Genes: LR027880_1_3524, LR027880_1_1346

Subsystem: guanosine deoxyribonucleotides de novo biosynthesis II